mcadre_results (LewisLabUCSD/iCHO3K): Ascorbate and Aldarate Metabolism
Organism: Homo sapiens
13 reactions and 13 genes.

1. D-Glucuronolactone:NAD+ oxidoreductase, mitochondrial, EC 1.2.1.3
   D-glucurono-6,3-lactone + 2 H2O + NAD+ → D-Glucarate + 3 H+ + NADH  (mitochondrion)
   Genes: (ALDH4A1) or (ALDH2) or (ALDH4A1) or (ALDH1B1)

2. gluconolactonase, endoplasmic reticulum, EC 3.1.1.17, 3.1.1.25
   L-Gulonate + H+ ⇌ L-Gulono-1,4-lactone + H2O  (endoplasmic reticulum)

3. glucuronolactone reductase, EC 1.1.1.20
   L-Gulono-1,4-lactone + NADP+ ⇌ D-glucurono-6,3-lactone + H+ + NADPH  (cytosol)

4. D-Glucuronolactone:NAD+ oxidoreductase, EC 1.2.1.3
   D-glucurono-6,3-lactone + 2 H2O + NAD+ → D-Glucarate + 3 H+ + NADH  (cytosol)
   Genes: (ALDH9A1) or (ALDH1A3) or (ALDH3A2) or (ALDH1A2) or (ALDH3A1) or (ALDH1A2) or (ALDH1A1) or (ALDH3B1) or (ALDH1A2) or (ALDH3B2)

5. uronolactonase, endoplasmic reticulum, EC 3.1.1.19
   D-Glucuronate + H+ ⇌ D-glucurono-6,3-lactone + H2O  (endoplasmic reticulum)

6. ascorbic acid oxidase
   L-Ascorbate + 2 H+ + 2 Superoxide anion → Dehydroascorbate + 2 Hydrogen peroxide  (cytosol)

7. L-Dehydroascorbate lactonohydrolase, EC 3.1.1.17
   Dehydroascorbate + H2O → 2,3-Dioxo-L-gulonate + H+  (cytosol)

8. 2,3-dioxo-L-gulonate decarboxylase (L-lyxonate-forming), EC 4.1.1.-
   2,3-Dioxo-L-gulonate + H2O → CO2 + L-lyxonate  (cytosol)

9. 2,3-dioxo-L-gulonate decarboxylase (L-xylonate-forming), EC 4.1.1.-
   2,3-Dioxo-L-gulonate + H2O → CO2 + L-Xylonate  (cytosol)

10. 2,3-dioxo-L-gulonate:hydrogen peroxide oxireductase
   2,3-Dioxo-L-gulonate + Hydrogen peroxide → 2 H+ + Oxalate + L-Threonate  (cytosol)

11. 2,3-dioxo-L-gulonate:hydrogen peroxide oxireductase
   2,3-Dioxo-L-gulonate + H2O → L-Erythrulose + H+ + Oxalate  (cytosol)

12. dehydroascorbate reductase
   Dehydroascorbate + H+ + NADPH → L-Ascorbate + NADP+  (cytosol)
   Genes: (GLRX) or (GLRX2) or (GLRX2)

13. Glutathione dehydrogenase (dehydroascorbate reductase), EC 1.8.5.1
   Dehydroascorbate + 2 Reduced glutathione → L-Ascorbate + Oxidized glutathione  (cytosol)